One subsystem of AGORA2 Staphylococcus lugdunensis VCU139, a genome-scale metabolic model of Staphylococcus lugdunensis VCU139, version 2.01: 12 reactions and 21 genes.

reaction | equation | compartment | EC | gene rule | PMID
2-Hydroxybutyrate:NAD+ Oxidoreductase | 2-Hydroxybutyrate + NAD+ <-> 2-Oxobutanoate + H+ + NADH | cytosol | 1.1.1.27 | SEVCU139_RS01500 or AL499_RS07075 [WP_002460942.1] or AL499_RS08900 [WP_002492388.1] or SEVCU139_RS05505 | -
2-Oxobutanoate formate lyase | 2-Oxobutanoate + CoA -> Formate + Propanoyl-CoA | cytosol | 2.3.1.54 | SEVCU139_RS06865 | -
Propanoyl-CoA:acetyl-CoA C-acyltransferase | choloyl-CoA(4-) + Propanoyl-CoA <-> 3alpha,7alpha,12alpha-trihydroxy-24-oxo-5beta-cholestan-26-oyl-CoA(4-) + CoA | cytosol | - | SEVCU139_RS08535 | -
Phosphate acetyltransferase | phosphate + Propanoyl-CoA -> CoA + Propanoyl phosphate | cytosol | 2.3.1.8 | SEVCU139_RS10480 or pta [WP_002459883.1] | -
Propionate kinase | ADP + Propanoyl phosphate <-> ATP + Propionate | cytosol | 2.7.2.1 | AL499_RS00470 [WP_002458863.1] or SEVCU139_RS07625 | -
Acetate Coenzyme A Ligase (ADP-Forming) | ATP + CoA + Propionate -> ADP + phosphate + Propanoyl-CoA | cytosol | 6.2.1.13 | unknown gene and SEVCU139_RS07520 | -
S 2 Methyl 3 oxopropanoyl CoA pyruvate carboxyltransferase | (S)-methylmalonyl-CoA(5-) + Pyruvate <-> Oxaloacetate + Propanoyl-CoA | cytosol | - | AL499_RS02855 [WP_037540419.1] or SEVCU139_RS11475 | -
Malonyl CoA pyruvate carboxytransferase | Malonyl-CoA + Pyruvate <-> Acetyl-CoA + Oxaloacetate | cytosol | - | AL499_RS02855 [WP_037540419.1] or SEVCU139_RS11475 | -
Acetoacetyl Coenzyme A:Acetate Coa-Transferase | Acetoacetate + ATP + CoA -> Acetoacetyl-CoA + AMP + Diphosphate | cytosol | 6.2.1.16 | unknown gene and (AL499_RS07750 [WP_002460757.1] or SEVCU139_RS11390 or SEVCU139_RS01640 or WP_002493077.1) | -
ATP:branched-chain-fatty-acid 1-phosphotransferase | ATP + H+ + Isobutyrate, 2-Methylpropanoate <-> 2-Methylpropanoyl phosphate + ADP | cytosol | - | AL499_RS01795 [WP_002492777.1] | -
(S)-Methylmalonyl-CoA hydrolase | H2O + (S)-methylmalonyl-CoA(5-) <-> Methylmalonate + CoA + H+ | cytosol | - | SEVCU139_RS08080 | -
3-Oxopropanoate:NADP+ oxidoreductase (decarboxylating, CoA-acetylating) | CoA + 3-oxopropanoate + NADP+ <-> H+ + Malonyl-CoA + NADPH | cytosol | - | SEVCU139_RS08665 or AL499_RS01800 [WP_002492792.1] | -

Genes: SEVCU139_RS01500, AL499_RS07075, AL499_RS08900, SEVCU139_RS05505, AL499_RS07750, SEVCU139_RS11390, SEVCU139_RS01640, WP_002493077.1, SEVCU139_RS07520, AL499_RS01795, AL499_RS02855, SEVCU139_RS11475, SEVCU139_RS08080, SEVCU139_RS08665, AL499_RS01800, SEVCU139_RS06865, AL499_RS00470, SEVCU139_RS07625, SEVCU139_RS08535, SEVCU139_RS10480, pta

Subsystem: Propanoate metabolism